Transport, periplasmatic in Klebsiella pneumoniae 500 1420 (part 3 of 3)
Subsystem of AGORA2 Klebsiella pneumoniae 500 1420, a genome-scale metabolic model of Klebsiella pneumoniae 500 1420, version 2.01. It holds 474 reactions.
Reactions are grouped by the subsystem they have in other AGORA2 strains.

reaction | equation | compartment | EC | gene rule | PMID
Melibiose diffusion extracellular to periplasm | Melibiose [extracellular] ⇌ Melibiose [periplasm] | several | - | - | -
melibiose transport via ABC system (import), periplasmatic | ATP [cytoplasm] + Water [cytoplasm] + Melibiose [periplasm] → ADP [cytoplasm] + proton [cytoplasm] + Melibiose [cytoplasm] + hydrogenphosphate [cytoplasm] | several | - | - | -
Melibiose transport in via symport, reversible, periplasmatic | proton [periplasm] + Melibiose [periplasm] ⇌ proton [cytoplasm] + Melibiose [cytoplasm] | several | - | - | -
methanol diffusion extracellular to periplasm | methanol [extracellular] ⇌ methanol [periplasm] | several | - | - | -
Methanol Diffusion, periplasmatic | methanol [periplasm] ⇌ methanol [cytoplasm] | several | - | - | -
L-methionyl-L-alanine diffusion extracellular to periplasm | L-methionyl-L-alanine [extracellular] ⇌ L-methionyl-L-alanine [periplasm] | several | - | - | -
L-methionyl-L-alanine transport via ABC system, periplasmatic | ATP [cytoplasm] + Water [cytoplasm] + L-methionyl-L-alanine [periplasm] → ADP [cytoplasm] + proton [cytoplasm] + L-methionyl-L-alanine [cytoplasm] + hydrogenphosphate [cytoplasm] | several | - | - | -
L-methionine-R-sulfoxide diffusion extracellular to periplasm | L-methionine-R-sulfoxide [extracellular] ⇌ L-methionine-R-sulfoxide [periplasm] | several | - | - | -
L-methionine R-oxide transport via ABC system, periplasmatic | ATP [cytoplasm] + Water [cytoplasm] + L-methionine-R-sulfoxide [periplasm] → ADP [cytoplasm] + proton [cytoplasm] + L-methionine-R-sulfoxide [cytoplasm] + hydrogenphosphate [cytoplasm] | several | - | - | -
L-Methionine Sulfoxide diffusion extracellular to periplasm | L-Methionine Sulfoxide [extracellular] ⇌ L-Methionine Sulfoxide [periplasm] | several | - | - | -
L-methionine S-oxide transport via ABC system, periplasmatic | ATP [cytoplasm] + Water [cytoplasm] + L-Methionine Sulfoxide [periplasm] → ADP [cytoplasm] + proton [cytoplasm] + L-Methionine Sulfoxide [cytoplasm] + hydrogenphosphate [cytoplasm] | several | - | - | -
D-Methionine diffusion extracellular to periplasm | D-Methionine [extracellular] ⇌ D-Methionine [periplasm] | several | - | - | -
D-methionine transport via ABC system, periplasmatic | ATP [cytoplasm] + Water [cytoplasm] + D-Methionine [periplasm] → ADP [cytoplasm] + proton [cytoplasm] + D-Methionine [cytoplasm] + hydrogenphosphate [cytoplasm] | several | - | - | -
L-methionine diffusion extracellular to periplasm | L-methionine [extracellular] ⇌ L-methionine [periplasm] | several | - | - | -
L-methionine transport via ABC system, periplasmatic | ATP [cytoplasm] + Water [cytoplasm] + L-methionine [periplasm] → ADP [cytoplasm] + proton [cytoplasm] + L-methionine [cytoplasm] + hydrogenphosphate [cytoplasm] | several | - | - | -
magnesium diffusion extracellular to periplasm | magnesium [extracellular] ⇌ magnesium [periplasm] | several | - | - | -
magnesium transport via ABC system, periplasmatic | ATP [cytoplasm] + Water [cytoplasm] + magnesium [periplasm] → ADP [cytoplasm] + proton [cytoplasm] + magnesium [cytoplasm] + hydrogenphosphate [cytoplasm] | several | - | - | -
magnesium transport in/out via permease (no H+), periplasmatic | magnesium [cytoplasm] ⇌ magnesium [periplasm] | several | - | - | -
Facilitated Diffusion via Aquaporin into Extracellular Space, periplasmatic | methylammonium [cytoplasm] ⇌ methylammonium [periplasm] | several | - | - | -
methylammonium diffusion extracellular to periplasm | methylammonium [extracellular] ⇌ methylammonium [periplasm] | several | - | - | -
Mn2+ diffusion extracellular to periplasm | Mn2+ [extracellular] ⇌ Mn2+ [periplasm] | several | - | - | -
manganese transport via ABC system, periplasmatic | ATP [cytoplasm] + Water [cytoplasm] + Mn2+ [periplasm] → ADP [cytoplasm] + proton [cytoplasm] + Mn2+ [cytoplasm] + hydrogenphosphate [cytoplasm] | several | - | - | -
manganese transport in via proton symport, periplasmatic | proton [periplasm] + Mn2+ [periplasm] → proton [cytoplasm] + Mn2+ [cytoplasm] | several | - | - | -
D-Mannitol diffusion extracellular to periplasm | D-Mannitol [extracellular] ⇌ D-Mannitol [periplasm] | several | - | - | -
mannitol transport via PEP:Pyr PTS, periplasmatic | D-Mannitol [periplasm] + Phosphoenolpyruvate [cytoplasm] → D-Mannitol 1-phosphate [cytoplasm] + Pyruvate [cytoplasm] | several | - | - | -
3-(n-Morpholino)Propanesulfonic Acid diffusion extracellular to periplasm | 3-(n-Morpholino)Propanesulfonic Acid [extracellular] ⇌ 3-(n-Morpholino)Propanesulfonic Acid [periplasm] | several | - | - | -
MOPS transport via ABC system, periplasmatic | ATP [cytoplasm] + Water [cytoplasm] + 3-(n-Morpholino)Propanesulfonic Acid [periplasm] → ADP [cytoplasm] + proton [cytoplasm] + 3-(n-Morpholino)Propanesulfonic Acid [cytoplasm] + hydrogenphosphate [cytoplasm] | several | - | - | -
methanesulfonate diffusion extracellular to periplasm | methanesulfonate [extracellular] ⇌ methanesulfonate [periplasm] | several | - | - | -
methanesulfonate transport via ABC system (periplasm), periplasmatic | ATP [cytoplasm] + Water [cytoplasm] + methanesulfonate [periplasm] → ADP [cytoplasm] + proton [cytoplasm] + methanesulfonate [cytoplasm] + hydrogenphosphate [cytoplasm] | several | - | - | -
Sodium diffusion extracellular to periplasm | Sodium [extracellular] ⇌ Sodium [periplasm] | several | - | - | -
Nicotinic acid transport by proton symport reversible, periplasmatic | proton [cytoplasm] + Nicotinate [cytoplasm] ⇌ proton [periplasm] + Nicotinate [periplasm] | several | - | - | -
Nicotinate diffusion extracellular to periplasm | Nicotinate [extracellular] ⇌ Nicotinate [periplasm] | several | - | - | -
sodium transport out via proton antiport, periplasmatic | proton [periplasm] + Sodium [cytoplasm] → proton [cytoplasm] + Sodium [periplasm] | several | - | - | -
Nicotinamide transport by proton symport reversible, periplasmatic | proton [cytoplasm] + Nicotinamide [cytoplasm] ⇌ proton [periplasm] + Nicotinamide [periplasm] | several | - | - | -
Nicotinamide diffusion extracellular to periplasm | Nicotinamide [extracellular] ⇌ Nicotinamide [periplasm] | several | - | - | -
Nitrosochloramphenicol diffusion extracellular to periplasm | Nitrosochloramphenicol [extracellular] ⇌ Nitrosochloramphenicol [periplasm] | several | - | - | -
Transport of Ammonium ion, periplasmatic | Ammonium [periplasm] ⇌ Ammonium [cytoplasm] | several | - | - | -
Ammonium diffusion extracellular to periplasm | Ammonium [extracellular] ⇌ Ammonium [periplasm] | several | - | - | -
nickel diffusion extracellular to periplasm | nickel [extracellular] ⇌ nickel [periplasm] | several | - | - | -
nickel transport via ABC system, periplasmatic | ATP [cytoplasm] + Water [cytoplasm] + nickel [periplasm] → ADP [cytoplasm] + proton [cytoplasm] + nickel [cytoplasm] + hydrogenphosphate [cytoplasm] | several | - | - | -
NMN diffusion extracellular to periplasm | NMN [extracellular] ⇌ NMN [periplasm] | several | - | - | -
NMN permease, periplasmatic | NMN [periplasm] → NMN [cytoplasm] | several | - | - | -
Nitrite diffusion extracellular to periplasm | Nitrite [extracellular] ⇌ Nitrite [periplasm] | several | - | - | -
nitrite transport in via proton symport, reversible, periplasmatic | proton [periplasm] + Nitrite [periplasm] ⇌ proton [cytoplasm] + Nitrite [cytoplasm] | several | - | - | -
Nitrate diffusion extracellular to periplasm | Nitrate [extracellular] ⇌ Nitrate [periplasm] | several | - | - | -
nitrate transport via ABC system, periplasmatic | ATP [cytoplasm] + Water [cytoplasm] + Nitrate [periplasm] → ADP [cytoplasm] + proton [cytoplasm] + Nitrate [cytoplasm] + hydrogenphosphate [cytoplasm] | several | 3.6.3.26 | - | -
nitrate transport in via proton symport, periplasmatic | proton [periplasm] + Nitrate [periplasm] → proton [cytoplasm] + Nitrate [cytoplasm] | several | - | - | -
Nitrazepam, Benzalin, Neozepam diffusion extracellular to periplasm | Nitrazepam, Benzalin, Neozepam [extracellular] ⇌ Nitrazepam, Benzalin, Neozepam [periplasm] | several | - | - | -
O2 transport in via diffusion, periplasmatic | O2 [periplasm] → O2 [cytoplasm] | several | - | - | -
O2 diffusion extracellular to periplasm | O2 [extracellular] ⇌ O2 [periplasm] | several | - | - | -
octadecanoate (n-C18:0) diffusion extracellular to periplasm | octadecanoate (n-C18:0) [extracellular] ⇌ octadecanoate (n-C18:0) [periplasm] | several | - | - | -
Octadecanoate transport via proton symport, periplasmatic | proton [periplasm] + octadecanoate (n-C18:0) [periplasm] → proton [cytoplasm] + octadecanoate (n-C18:0) [cytoplasm] | several | - | - | -
Oxalate secretion by diffusion, periplasmatic | oxalate(2-) [cytoplasm] → oxalate(2-) [periplasm] | several | - | - | -
oxalate(2-) diffusion extracellular to periplasm | oxalate(2-) [extracellular] ⇌ oxalate(2-) [periplasm] | several | - | - | -
Lead diffusion extracellular to periplasm | Lead [extracellular] ⇌ Lead [periplasm] | several | - | - | -
Lead (Pb+2) ABC transporter, periplasmatic | ATP [cytoplasm] + Water [cytoplasm] + Lead [cytoplasm] → ADP [cytoplasm] + proton [cytoplasm] + Lead [periplasm] + hydrogenphosphate [cytoplasm] | several | - | - | -
Protoheme diffusion extracellular to periplasm | Protoheme [extracellular] ⇌ Protoheme [periplasm] | several | - | - | -
Heme transport via ABC system, periplasmatic | ATP [cytoplasm] + Water [cytoplasm] + Protoheme [periplasm] → ADP [cytoplasm] + proton [cytoplasm] + Protoheme [cytoplasm] + hydrogenphosphate [cytoplasm] | several | - | - | -
L-phenylalanine diffusion extracellular to periplasm | L-phenylalanine [extracellular] ⇌ L-phenylalanine [periplasm] | several | - | - | -
L-phenylalanine reversible transport via proton symport, periplasmatic | proton [periplasm] + L-phenylalanine [periplasm] ⇌ proton [cytoplasm] + L-phenylalanine [cytoplasm] | several | - | - | -
phosphate transport via ABC system, periplasmatic | ATP [cytoplasm] + Water [cytoplasm] + hydrogenphosphate [periplasm] → ADP [cytoplasm] + proton [cytoplasm] + 2 hydrogenphosphate [cytoplasm] | several | - | - | -
PIt6b irreversible, periplasmatic | proton [periplasm] + hydrogenphosphate [periplasm] → proton [cytoplasm] + hydrogenphosphate [cytoplasm] | several | - | - | -
PIt7ir, periplasmatic | 3 Sodium [periplasm] + hydrogenphosphate [periplasm] → 3 Sodium [cytoplasm] + hydrogenphosphate [cytoplasm] | several | - | - | -
hydrogenphosphate diffusion extracellular to periplasm | hydrogenphosphate [extracellular] ⇌ hydrogenphosphate [periplasm] | several | - | - | -
(R)-Pantothenate diffusion extracellular to periplasm | (R)-Pantothenate [extracellular] ⇌ (R)-Pantothenate [periplasm] | several | - | - | -
Pantothenate sodium symporter, periplasmatic | Sodium [periplasm] + (R)-Pantothenate [periplasm] → Sodium [cytoplasm] + (R)-Pantothenate [cytoplasm] | several | - | - | -
Diphosphate exporter, periplasmatic | Diphosphate [cytoplasm] → Diphosphate [periplasm] | several | - | - | -
Diphosphate diffusion extracellular to periplasm | Diphosphate [extracellular] ⇌ Diphosphate [periplasm] | several | - | - | -
Phenylpropanoate diffusion extracellular to periplasm | Phenylpropanoate [extracellular] ⇌ Phenylpropanoate [periplasm] | several | - | - | -
3-phenylpropionate transport via proton symport, reversible, periplasmatic | proton [periplasm] + Phenylpropanoate [periplasm] ⇌ proton [cytoplasm] + Phenylpropanoate [cytoplasm] | several | - | - | -
L-proline diffusion extracellular to periplasm | L-proline [extracellular] ⇌ L-proline [periplasm] | several | - | - | -
Transport of Proline via Pat4, periplasmatic | L-proline [periplasm] ⇌ L-proline [cytoplasm] | several | - | - | -
L-proline transport via ABC system, periplasmatic | ATP [cytoplasm] + Water [cytoplasm] + L-proline [periplasm] → ADP [cytoplasm] + proton [cytoplasm] + hydrogenphosphate [cytoplasm] + L-proline [cytoplasm] | several | - | - | -
L proline transport in via proton symport, periplasmatic | proton [periplasm] + L-proline [periplasm] → proton [cytoplasm] + L-proline [cytoplasm] | several | - | - | -
Na+/Proline-L Symporter, periplasmatic | Sodium [periplasm] + L-proline [periplasm] → Sodium [cytoplasm] + L-proline [cytoplasm] | several | - | - | -
Putrescine diffusion extracellular to periplasm | Putrescine [extracellular] ⇌ Putrescine [periplasm] | several | - | - | -
Putrescine-ABC transport, periplasmatic | ATP [cytoplasm] + Water [cytoplasm] + Putrescine [periplasm] → ADP [cytoplasm] + proton [cytoplasm] + hydrogenphosphate [cytoplasm] + Putrescine [cytoplasm] | several | 3.6.3.31 | - | -
R406 diffusion extracellular to periplasm | R406 [extracellular] ⇌ R406 [periplasm] | several | - | - | -
R788 (Fostamatinib) diffusion extracellular to periplasm | R788 (Fostamatinib) [extracellular] ⇌ R788 (Fostamatinib) [periplasm] | several | - | - | -
Raffinose diffusion extracellular to periplasm | Raffinose [extracellular] ⇌ Raffinose [periplasm] | several | - | - | -
raffinose transport via ABC system (import), periplasmatic | ATP [cytoplasm] + Water [cytoplasm] + Raffinose [periplasm] → ADP [cytoplasm] + proton [cytoplasm] + hydrogenphosphate [cytoplasm] + Raffinose [cytoplasm] | several | - | - | -
Riboflavin diffusion extracellular to periplasm | Riboflavin [extracellular] ⇌ Riboflavin [periplasm] | several | - | - | -
riboflavin transport in via proton symport reversible, periplasmatic | proton [periplasm] + Riboflavin [periplasm] ⇌ proton [cytoplasm] + Riboflavin [cytoplasm] | several | - | - | -
D-ribose diffusion extracellular to periplasm | D-ribose [extracellular] ⇌ D-ribose [periplasm] | several | - | - | -
D-ribose transport via ABC system, periplasmatic | ATP [cytoplasm] + Water [cytoplasm] + D-ribose [periplasm] → ADP [cytoplasm] + proton [cytoplasm] + hydrogenphosphate [cytoplasm] + D-ribose [cytoplasm] | several | 3.6.3.17 | - | -
D-ribose transport out via ABC system, periplasmatic | ATP [cytoplasm] + Water [cytoplasm] + D-ribose [cytoplasm] → ADP [cytoplasm] + proton [cytoplasm] + hydrogenphosphate [cytoplasm] + D-ribose [periplasm] | several | - | - | -
L-Rhamnose diffusion extracellular to periplasm | L-Rhamnose [extracellular] ⇌ L-Rhamnose [periplasm] | several | - | - | -
L-rhamnose transport via proton symport, periplasmatic | proton [periplasm] + L-Rhamnose [periplasm] ⇌ proton [cytoplasm] + L-Rhamnose [cytoplasm] | several | - | - | -
Salicin diffusion extracellular to periplasm | Salicin [extracellular] ⇌ Salicin [periplasm] | several | - | - | -
salicin transport via PEP:Pyr PTS, periplasmatic | Phosphoenolpyruvate [cytoplasm] + Salicin [periplasm] → Pyruvate [cytoplasm] + Salicin 6-phosphate [cytoplasm] | several | - | - | -
D-glucitol diffusion extracellular to periplasm | D-glucitol [extracellular] ⇌ D-glucitol [periplasm] | several | - | - | -
D sorbitol transport via PEPPyr PTS, periplasmatic | Phosphoenolpyruvate [cytoplasm] + D-glucitol [periplasm] → Pyruvate [cytoplasm] + D-Sorbitol 6-phosphate [cytoplasm] | several | - | - | -
D-serine diffusion extracellular to periplasm | D-serine [extracellular] ⇌ D-serine [periplasm] | several | - | - | -
d_Serine transport via proton symport, periplasmatic | proton [periplasm] + D-serine [periplasm] ⇌ proton [cytoplasm] + D-serine [cytoplasm] | several | - | - | -
L-serine diffusion extracellular to periplasm | L-serine [extracellular] ⇌ L-serine [periplasm] | several | - | - | -
L-serine reversible transport via proton symport, periplasmatic | proton [periplasm] + L-serine [periplasm] ⇌ proton [cytoplasm] + L-serine [cytoplasm] | several | - | - | -
Siroheme diffusion extracellular to periplasm | Siroheme [extracellular] ⇌ Siroheme [periplasm] | several | - | - | -
Siroheme transport via ABC system, periplasmatic | ATP [cytoplasm] + Water [cytoplasm] + Siroheme [periplasm] → ADP [cytoplasm] + proton [cytoplasm] + hydrogenphosphate [cytoplasm] + Siroheme [cytoplasm] | several | - | - | -
sulfate diffusion extracellular to periplasm | sulfate [extracellular] ⇌ sulfate [periplasm] | several | - | - | -
sulfate transport in via proton symport, periplasmatic | proton [periplasm] + sulfate [periplasm] ⇌ proton [cytoplasm] + sulfate [cytoplasm] | several | - | - | -
sulfate transport via ABC system, periplasmatic | ATP [cytoplasm] + Water [cytoplasm] + sulfate [periplasm] → ADP [cytoplasm] + proton [cytoplasm] + hydrogenphosphate [cytoplasm] + sulfate [cytoplasm] | several | 3.6.3.25 | - | -
Spermidine diffusion extracellular to periplasm | Spermidine [extracellular] ⇌ Spermidine [periplasm] | several | - | - | -
spermidine transport via ABC system, periplasmatic | ATP [cytoplasm] + Water [cytoplasm] + Spermidine [periplasm] → ADP [cytoplasm] + proton [cytoplasm] + hydrogenphosphate [cytoplasm] + Spermidine [cytoplasm] | several | 3.6.3.31 | - | -
L-Sorbose diffusion extracellular to periplasm | L-Sorbose [extracellular] ⇌ L-Sorbose [periplasm] | several | - | - | -
L-sorbose transport via ABC system, periplasmatic | ATP [cytoplasm] + Water [cytoplasm] + L-Sorbose [periplasm] → ADP [cytoplasm] + proton [cytoplasm] + hydrogenphosphate [cytoplasm] + L-Sorbose [cytoplasm] | several | - | - | -
Stachyose diffusion extracellular to periplasm | Stachyose [extracellular] ⇌ Stachyose [periplasm] | several | - | - | -
stachyose transport via ABC system (import), periplasmatic | ATP [cytoplasm] + Water [cytoplasm] + Stachyose [periplasm] → ADP [cytoplasm] + proton [cytoplasm] + hydrogenphosphate [cytoplasm] + Stachyose [cytoplasm] | several | - | - | -
Succinate diffusion extracellular to periplasm | Succinate [extracellular] ⇌ Succinate [periplasm] | several | - | - | -
succinate transport via proton symport (2 H), periplasmatic | 2 proton [periplasm] + Succinate [periplasm] → 2 proton [cytoplasm] + Succinate [cytoplasm] | several | - | - | -
Succinate transport via diffusion, periplasmatic | Succinate [cytoplasm] ⇌ Succinate [periplasm] | several | - | - | -
Succintate transport via proton symport (3 H), periplasmatic | 3 proton [periplasm] + Succinate [periplasm] → 3 proton [cytoplasm] + Succinate [cytoplasm] | several | - | - | -
Sucrose diffusion extracellular to periplasm | Sucrose [extracellular] ⇌ Sucrose [periplasm] | several | - | - | -
sucrose transport via PEP:Pyr PTS, periplasmatic | Phosphoenolpyruvate [cytoplasm] + Sucrose [periplasm] → Pyruvate [cytoplasm] + Sucrose 6-phosphate [cytoplasm] | several | - | - | -
sulfoacetate diffusion extracellular to periplasm | sulfoacetate [extracellular] ⇌ sulfoacetate [periplasm] | several | - | - | -
sulfoacetate transport via ABC system, periplasmatic | ATP [cytoplasm] + Water [cytoplasm] + sulfoacetate [periplasm] → ADP [cytoplasm] + proton [cytoplasm] + hydrogenphosphate [cytoplasm] + sulfoacetate [cytoplasm] | several | - | - | -
Taurine diffusion extracellular to periplasm | Taurine [extracellular] ⇌ Taurine [periplasm] | several | - | - | -
taurine transport via ABC system, periplasmatic | ATP [cytoplasm] + Water [cytoplasm] + Taurine [periplasm] → ADP [cytoplasm] + proton [cytoplasm] + hydrogenphosphate [cytoplasm] + Taurine [cytoplasm] | several | 3.6.3.36 | - | -
Taurocholate diffusion extracellular to periplasm | taurocholate [extracellular] ⇌ taurocholate [periplasm] | several | - | - | -
taurochenodeoxycholate diffusion extracellular to periplasm | taurochenodeoxycholate [extracellular] ⇌ taurochenodeoxycholate [periplasm] | several | - | - | -
Taurodeoxycholic acid diffusion extracellular to periplasm | Taurodeoxycholic acid [extracellular] ⇌ Taurodeoxycholic acid [periplasm] | several | - | - | -
Thiamin diffusion extracellular to periplasm | Thiamin [extracellular] ⇌ Thiamin [periplasm] | several | - | - | -
thiamine transport via ABC system, periplasmatic | ATP [cytoplasm] + Water [cytoplasm] + Thiamin [periplasm] → ADP [cytoplasm] + proton [cytoplasm] + hydrogenphosphate [cytoplasm] + Thiamin [cytoplasm] | several | - | - | -
Thiamine Transport in via Proton Antiport, periplasmatic | proton [cytoplasm] + Thiamin [periplasm] ⇌ proton [periplasm] + Thiamin [cytoplasm] | several | - | - | -
L-threonine diffusion extracellular to periplasm | L-threonine [extracellular] ⇌ L-threonine [periplasm] | several | - | - | -
L-threonine reversible transport via proton symport, periplasmatic | proton [periplasm] + L-threonine [periplasm] ⇌ proton [cytoplasm] + L-threonine [cytoplasm] | several | - | - | -
Thymidine diffusion extracellular to periplasm | Thymidine [extracellular] ⇌ Thymidine [periplasm] | several | - | - | -
Thymidine Transport in via Proton Symport Reversible, periplasmatic | proton [periplasm] + Thymidine [periplasm] ⇌ proton [cytoplasm] + Thymidine [cytoplasm] | several | - | - | -
Trimethylamine N-oxide diffusion extracellular to periplasm | Trimethylamine N-oxide [extracellular] ⇌ Trimethylamine N-oxide [periplasm] | several | - | - | -
trimethylamine diffusion extracellular to periplasm | trimethylamine [extracellular] ⇌ trimethylamine [periplasm] | several | - | - | -
Trimethylamine transport via proton symport, reversible, periplasmatic | proton [periplasm] + trimethylamine [periplasm] ⇌ proton [cytoplasm] + trimethylamine [cytoplasm] | several | - | - | -
Trehalose diffusion extracellular to periplasm | Trehalose [extracellular] ⇌ Trehalose [periplasm] | several | - | - | -
trehalose transport via PEP:Pyr PTS, periplasmatic | Phosphoenolpyruvate [cytoplasm] + Trehalose [periplasm] → Pyruvate [cytoplasm] + alpha,alpha-Trehalose 6-phosphate [cytoplasm] | several | 2.7.1.69 | - | -
L-tryptophan diffusion extracellular to periplasm | L-tryptophan [extracellular] ⇌ L-tryptophan [periplasm] | several | - | - | -
L-tryptophan reversible transport via proton symport, periplasmatic | proton [periplasm] + L-tryptophan [periplasm] ⇌ proton [cytoplasm] + L-tryptophan [cytoplasm] | several | - | - | -
thiosulfate(2-) diffusion extracellular to periplasm | thiosulfate(2-) [extracellular] ⇌ thiosulfate(2-) [periplasm] | several | - | - | -
thiosulfate transport via ABC system, periplasmatic | ATP [cytoplasm] + Water [cytoplasm] + thiosulfate(2-) [periplasm] → ADP [cytoplasm] + proton [cytoplasm] + hydrogenphosphate [cytoplasm] + thiosulfate(2-) [cytoplasm] | several | 3.6.3.25 | - | -
tetradecanoate (n-C14:0) diffusion extracellular to periplasm | tetradecanoate (n-C14:0) [extracellular] ⇌ tetradecanoate (n-C14:0) [periplasm] | several | - | - | -
Tetradecanoate transport via proton symport, periplasmatic | proton [periplasm] + tetradecanoate (n-C14:0) [periplasm] → proton [cytoplasm] + tetradecanoate (n-C14:0) [cytoplasm] | several | - | - | -
tyraminium diffusion extracellular to periplasm | Tyramine [extracellular] ⇌ Tyramine [periplasm] | several | - | - | -
Tyramine transport in via proton symport reversible, periplasmatic | proton [periplasm] + Tyramine [periplasm] ⇌ proton [cytoplasm] + Tyramine [cytoplasm] | several | - | - | -
L-tyrosine diffusion extracellular to periplasm | L-tyrosine [extracellular] ⇌ L-tyrosine [periplasm] | several | - | - | -
uracil diffusion extracellular to periplasm | uracil [extracellular] ⇌ uracil [periplasm] | several | - | - | -
uracil transport in via proton symport, periplasmatic | proton [periplasm] + uracil [periplasm] → proton [cytoplasm] + uracil [cytoplasm] | several | - | - | -
Urea diffusion extracellular to periplasm | Urea [extracellular] ⇌ Urea [periplasm] | several | - | - | -
Urea Transport via Facilitate Diffusion, periplasmatic | Urea [periplasm] ⇌ Urea [cytoplasm] | several | - | - | -
Uridine diffusion extracellular to periplasm | Uridine [extracellular] ⇌ Uridine [periplasm] | several | - | - | -
Uridine Transport in via Proton Symport Reversible, periplasmatic | proton [periplasm] + Uridine [periplasm] ⇌ proton [cytoplasm] + Uridine [cytoplasm] | several | - | - | -
L-valine diffusion extracellular to periplasm | L-valine [extracellular] ⇌ L-valine [periplasm] | several | - | - | -
L-valine transport via ABC system, periplasmatic | ATP [cytoplasm] + Water [cytoplasm] + L-valine [periplasm] → ADP [cytoplasm] + proton [cytoplasm] + hydrogenphosphate [cytoplasm] + L-valine [cytoplasm] | several | - | - | -
L-valine reversible transport via proton symport, periplasmatic | proton [periplasm] + L-valine [periplasm] ⇌ proton [cytoplasm] + L-valine [cytoplasm] | several | - | - | -
Xanthine diffusion extracellular to periplasm | Xanthine [extracellular] ⇌ Xanthine [periplasm] | several | - | - | -
xanthine transport in via proton symport, periplasmatic | proton [periplasm] + Xanthine [periplasm] → proton [cytoplasm] + Xanthine [cytoplasm] | several | - | - | -
Xylooligosaccharide, xylotetraose diffusion extracellular to periplasm | Xylooligosaccharide, xylotetraose [extracellular] ⇌ Xylooligosaccharide, xylotetraose [periplasm] | several | - | - | -
Xylotetraose transport via ABC system, periplasmatic | ATP [cytoplasm] + Water [cytoplasm] + Xylooligosaccharide, xylotetraose [periplasm] → ADP [cytoplasm] + proton [cytoplasm] + hydrogenphosphate [cytoplasm] + Xylooligosaccharide, xylotetraose [cytoplasm] | several | - | - | -
aldehydo-D-xylose diffusion extracellular to periplasm | aldehydo-D-xylose [extracellular] ⇌ aldehydo-D-xylose [periplasm] | several | - | - | -
D-xylose transport via ABC system, periplasmatic | ATP [cytoplasm] + Water [cytoplasm] + aldehydo-D-xylose [periplasm] → ADP [cytoplasm] + proton [cytoplasm] + hydrogenphosphate [cytoplasm] + aldehydo-D-xylose [cytoplasm] | several | - | - | -
D-Xylose Reversible Transport, periplasmatic | aldehydo-D-xylose [periplasm] ⇌ aldehydo-D-xylose [cytoplasm] | several | - | - | -
Zinc diffusion extracellular to periplasm | Zinc [extracellular] ⇌ Zinc [periplasm] | several | - | - | -
zinc transport via ABC system, periplasmatic | ATP [cytoplasm] + Water [cytoplasm] + Zinc [periplasm] → ADP [cytoplasm] + proton [cytoplasm] + hydrogenphosphate [cytoplasm] + Zinc [cytoplasm] | several | 3.6.3.5 | - | -